De Novo Triacylglycerol Biosynthesis TG(i-24:0/a-13:0/i-13:0) (SMP0111778, PW112821)

Organism: Bos taurus
Category: Metabolic

Description
A triglyceride (TG, triacylglycerol, TAG, or triacylglyceride) is an ester derived from glycerol and three fatty acids. Triglycerides are the main constituents of body fat in humans and other animals, as well as vegetable fat. They are also present in the blood to enable the bidirectional transference of adipose fat and blood glucose from the liver, and are a major component of human skin oils (Wikipedia). De novo biosynthesis of triglycerides is also known as the phosphatidic acid pathway, and it is mainly associated with the liver and adipose tissue. All membrane-localized enzymes are coloured dark green in the image. First, dihydroxyacetone phosphate (or glycerone phosphate) from glycolysis is used by the cytosolic enzyme glycerol-3-phosphate dehydrogenase [NAD(+)] to synthesize sn-glycerol 3-phosphate. Second, the mitochondrial outer membrane enzyme glycerol-3-phosphate acyltransferase esterifies an acyl-group to the sn-1 position of sn-glycerol 3-phosphate to form 1-acyl-sn-glycerol 3-phosphate (lysophosphatidic acid or LPA). The next three steps are localized to the endoplasmic reticulum membrane. The enzyme 1-acyl-sn-glycerol-3-phosphate acyltransferase converts LPA into phosphatidic acid (1,2-diacyl-sn-glycerol 3-phosphate) by esterifying an acyl-group to the sn-2 position of the glycerol backbone. Next, magnesium-dependent phosphatidate phosphatase catalyzes the conversion of phosphatidic acid into diacylglycerol. Last, the enzyme diacylglycerol O-acyltransferase synthesizes triacylglycerol from diacylglycerol and a fatty acyl-CoA.

Proteins
Glycerol-3-phosphate dehydrogenase [NAD(+)], cytoplasmic (GPD1, Q5EA88); Dihydroxyacetone phosphate acyltransferase (GNPAT, A4IF87); Lipin 1 (LPIN1, E1BPE8); Diacylglycerol O-acyltransferase 1 (DGAT1, Q8MK44); 1-acyl-sn-glycerol-3-phosphate acyltransferase alpha (AGPAT1, Q95JH2)

Metabolites
Anteisotridecanoyl-CoA; Coenzyme A; DG(i-24:0/a-13:0/0:0); Dihydroxyacetone phosphate; Glycerol 3-phosphate; Hydrogen Ion; Isotetracosanoyl-CoA; Isotridecanoyl-CoA; LPA(i-24:0/0:0); NAD; NADH; PA(i-24:0/a-13:0); Phosphate; TG(i-24:0/a-13:0/i-13:0); Water

Reactions and transport
1. NADH + Dihydroxyacetone phosphate + Hydrogen Ion => NAD + Glycerol 3-phosphate; enzyme: Glycerol-3-phosphate dehydrogenase [NAD(+)], cytoplasmic (GPD1)
2. Isotetracosanoyl-CoA + Glycerol 3-phosphate => Coenzyme A + LPA(i-24:0/0:0); enzyme: Dihydroxyacetone phosphate acyltransferase (GNPAT)
3. Transport: LPA(i-24:0/0:0) [Mitochondrial Outer Membrane] => LPA(i-24:0/0:0) [Endoplasmic Reticulum Membrane]
4. Anteisotridecanoyl-CoA + LPA(i-24:0/0:0) => Coenzyme A + PA(i-24:0/a-13:0); enzyme: 1-acyl-sn-glycerol-3-phosphate acyltransferase alpha (AGPAT1)
5. Water + PA(i-24:0/a-13:0) => DG(i-24:0/a-13:0/0:0) + Phosphate; enzyme: Lipin 1 (LPIN1)
6. DG(i-24:0/a-13:0/0:0) + Isotridecanoyl-CoA => Coenzyme A + TG(i-24:0/a-13:0/i-13:0); enzyme: Diacylglycerol O-acyltransferase 1 (DGAT1)

Linked pathways
Glycolysis via Dihydroxyacetone phosphate